One subsystem of SRR9275011.asm1 (Gibbons-Lab/2021_microbiome_course_data), a genome-scale metabolic model of an organism or community that the file does not name: 3 reactions.
The model file names no subsystems; reactions are grouped by the subsystem or pathway that their identifiers have in BiGG, VMH, KEGG or MetaCyc, so a group may be only a fragment of its pathway.

reaction | equation | compartment | EC | gene rule | PMID
FMN dependent monooxygenase  hexanesulfonate | Flavin mononucleotide reduced C17H21N4O9P + Hexanesulfonate + O2 → FMN C17H19N4O9P + H2O + H+ + Hexanal + Sulfite | cytosol | - | - | -
Sulfite reductase  NADPH2 | 3 H2O + Hydrogen sulfide + 3 NADP+ ⇌ 5 H+ + 3 NADPH + Sulfite | cytosol | 1.8.1.2 | - | -
FMN dependent monooxygenase  taurine | Flavin mononucleotide reduced C17H21N4O9P + O2 + Taurine → Aminoacetaldehyde C2H5NO + FMN C17H19N4O9P + H2O + H+ + Sulfite | cytosol | - | - | -

Subsystem: Phosphate and sulfur